A KEGG organism pathway
Organism: Lactococcus sp. KTH0-1S (Prokaryotes > Bacteria > Bacilli > Lactococcus)
The steps and any description are KEGG's general ones. This genome's genes are matched to them by orthology.
Only part of this genome's gene assignments is listed here.

Reaction sequence 1 (genes listed for only part of it)
1. Acetyl-[acyl-carrier protein] + Malonyl-[acyl-carrier protein] => Acetoacetyl-[acp]. Acetyl-[acyl-carrier protein] + Malonyl-[acyl-carrier protein] <=> Acetoacetyl-[acp] + CO2 + Acyl-carrier protein (R04355, EC 2.3.1.179). Catalysed by 3-oxoacyl-[acyl-carrier-protein] synthase II: fabF (ACRYLU_03990).
2. Acetoacetyl-[acp] <=> (3R)-3-Hydroxybutanoyl-[acyl-carrier protein]. Reaction R04533.
3. (3R)-3-Hydroxybutanoyl-[acyl-carrier protein] <=> But-2-enoyl-[acyl-carrier protein]. Reaction R04428.
4. But-2-enoyl-[acyl-carrier protein] <=> Butyryl-[acp]. Butyryl-[acp] + NAD+ <=> But-2-enoyl-[acyl-carrier protein] + NADH + H+ (R04429, EC 1.3.1.9). Catalysed by enoyl-[acyl-carrier protein] reductase I: fabI (ACRYLU_02590). Alternatively: Butyryl-[acp] + NADP+ <=> But-2-enoyl-[acyl-carrier protein] + NADPH + H+ (R04430, EC 1.3.1.10). Catalysed by enoyl-[acyl-carrier protein] reductase I: fabI.
5. Butyryl-[acp] + Malonyl-[acyl-carrier protein] => 3-Oxohexanoyl-[acp]. Butyryl-[acp] + Malonyl-[acyl-carrier protein] <=> 3-Oxohexanoyl-[acp] + CO2 + Acyl-carrier protein (R04952, EC 2.3.1.179). Catalysed by 3-oxoacyl-[acyl-carrier-protein] synthase II: fabF.
6. 3-Oxohexanoyl-[acp] <=> (3R)-3-Hydroxyhexanoyl-[acyl-carrier protein]. Reaction R04953.
7. (3R)-3-Hydroxyhexanoyl-[acyl-carrier protein] <=> trans-Hex-2-enoyl-[acp]. Reaction R04954.
8. trans-Hex-2-enoyl-[acp] <=> Hexanoyl-[acp]. Hexanoyl-[acp] + NAD+ <=> trans-Hex-2-enoyl-[acp] + NADH + H+ (R04955, EC 1.3.1.9). Catalysed by enoyl-[acyl-carrier protein] reductase I: fabI. Alternatively: Hexanoyl-[acp] + NADP+ <=> trans-Hex-2-enoyl-[acp] + NADPH + H+ (R04956, EC 1.3.1.10). Catalysed by enoyl-[acyl-carrier protein] reductase I: fabI.
9. Hexanoyl-[acp] + Malonyl-[acyl-carrier protein] => 3-Oxooctanoyl-[acp]. Hexanoyl-[acp] + Malonyl-[acyl-carrier protein] <=> 3-Oxooctanoyl-[acp] + CO2 + Acyl-carrier protein (R04957, EC 2.3.1.179). Catalysed by 3-oxoacyl-[acyl-carrier-protein] synthase II: fabF.
10. 3-Oxooctanoyl-[acp] <=> (3R)-3-Hydroxyoctanoyl-[acyl-carrier protein]. Reaction R04536.
11. (3R)-3-Hydroxyoctanoyl-[acyl-carrier protein] <=> trans-Oct-2-enoyl-[acp]. Reaction R04537.
12. trans-Oct-2-enoyl-[acp] <=> Octanoyl-[acp]. Octanoyl-[acp] + NAD+ <=> trans-Oct-2-enoyl-[acp] + NADH + H+ (R04958, EC 1.3.1.9). Catalysed by enoyl-[acyl-carrier protein] reductase I: fabI. Alternatively: Octanoyl-[acp] + NADP+ <=> trans-Oct-2-enoyl-[acp] + NADPH + H+ (R04959, EC 1.3.1.10). Catalysed by enoyl-[acyl-carrier protein] reductase I: fabI.
13. Octanoyl-[acp] + Malonyl-[acyl-carrier protein] => 3-Oxodecanoyl-[acp]. Octanoyl-[acp] + Malonyl-[acyl-carrier protein] <=> 3-Oxodecanoyl-[acp] + CO2 + Acyl-carrier protein (R04960, EC 2.3.1.179). Catalysed by 3-oxoacyl-[acyl-carrier-protein] synthase II: fabF.
14. 3-Oxodecanoyl-[acp] <=> (3R)-3-Hydroxydecanoyl-[acyl-carrier protein]. Reaction R04534.
15. (3R)-3-Hydroxydecanoyl-[acyl-carrier protein] <=> trans-Dec-2-enoyl-[acp]. Reaction R04535.
16. trans-Dec-2-enoyl-[acp] <=> Decanoyl-[acp]. Decanoyl-[acp] + NAD+ <=> trans-Dec-2-enoyl-[acp] + NADH + H+ (R04961, EC 1.3.1.9). Catalysed by enoyl-[acyl-carrier protein] reductase I: fabI. Alternatively: Decanoyl-[acp] + NADP+ <=> trans-Dec-2-enoyl-[acp] + NADPH + H+ (R04962, EC 1.3.1.10). Catalysed by enoyl-[acyl-carrier protein] reductase I: fabI.
17. Decanoyl-[acp] + Malonyl-[acyl-carrier protein] => 3-Oxododecanoyl-[acp]. Decanoyl-[acp] + Malonyl-[acyl-carrier protein] <=> 3-Oxododecanoyl-[acp] + CO2 + Acyl-carrier protein (R04963, EC 2.3.1.179). Catalysed by 3-oxoacyl-[acyl-carrier-protein] synthase II: fabF.
18. 3-Oxododecanoyl-[acp] <=> (3R)-3-Hydroxydodecanoyl-[acyl-carrier protein]. Reaction R04964.
19. (3R)-3-Hydroxydodecanoyl-[acyl-carrier protein] <=> trans-Dodec-2-enoyl-[acp]. Reaction R04965.
20. trans-Dodec-2-enoyl-[acp] <=> Dodecanoyl-[acyl-carrier protein]. Dodecanoyl-[acyl-carrier protein] + NAD+ <=> trans-Dodec-2-enoyl-[acp] + NADH + H+ (R04724, EC 1.3.1.9). Catalysed by enoyl-[acyl-carrier protein] reductase I: fabI. Alternatively: Dodecanoyl-[acyl-carrier protein] + NADP+ <=> trans-Dodec-2-enoyl-[acp] + NADPH + H+ (R04725, EC 1.3.1.10). Catalysed by enoyl-[acyl-carrier protein] reductase I: fabI.
21. Dodecanoyl-[acyl-carrier protein] + Malonyl-[acyl-carrier protein] => 3-Oxotetradecanoyl-[acp]. Dodecanoyl-[acyl-carrier protein] + Malonyl-[acyl-carrier protein] <=> 3-Oxotetradecanoyl-[acp] + CO2 + Acyl-carrier protein (R04726, EC 2.3.1.179). Catalysed by 3-oxoacyl-[acyl-carrier-protein] synthase II: fabF.
22. 3-Oxotetradecanoyl-[acp] <=> (3R)-3-Hydroxytetradecanoyl-[acyl-carrier protein]. Reaction R04566.
23. (3R)-3-Hydroxytetradecanoyl-[acyl-carrier protein] <=> trans-Tetradec-2-enoyl-[acp]. Reaction R04568.
24. trans-Tetradec-2-enoyl-[acp] <=> Tetradecanoyl-[acp]. Tetradecanoyl-[acp] + NAD+ <=> trans-Tetradec-2-enoyl-[acp] + NADH + H+ (R04966, EC 1.3.1.9). Catalysed by enoyl-[acyl-carrier protein] reductase I: fabI. Alternatively: Tetradecanoyl-[acp] + NADP+ <=> trans-Tetradec-2-enoyl-[acp] + NADPH + H+ (R04967, EC 1.3.1.10). Catalysed by enoyl-[acyl-carrier protein] reductase I: fabI.
25. Tetradecanoyl-[acp] + Malonyl-[acyl-carrier protein] => 3-Oxohexadecanoyl-[acp]. Tetradecanoyl-[acp] + Malonyl-[acyl-carrier protein] <=> 3-Oxohexadecanoyl-[acp] + CO2 + Acyl-carrier protein (R04968, EC 2.3.1.179). Catalysed by 3-oxoacyl-[acyl-carrier-protein] synthase II: fabF.
26. 3-Oxohexadecanoyl-[acp] <=> (3R)-3-Hydroxypalmitoyl-[acyl-carrier protein]. Reaction R04543.
27. (3R)-3-Hydroxypalmitoyl-[acyl-carrier protein] <=> trans-Hexadec-2-enoyl-[acp]. Reaction R04544.
28. trans-Hexadec-2-enoyl-[acp] <=> Hexadecanoyl-[acp]. Hexadecanoyl-[acp] + NAD+ <=> trans-Hexadec-2-enoyl-[acp] + NADH + H+ (R04969, EC 1.3.1.9). Catalysed by enoyl-[acyl-carrier protein] reductase I: fabI. Alternatively: Hexadecanoyl-[acp] + NADP+ <=> trans-Hexadec-2-enoyl-[acp] + NADPH + H+ (R04970, EC 1.3.1.10). Catalysed by enoyl-[acyl-carrier protein] reductase I: fabI.

Further reactions
* Acetyl-CoA <=> Malonyl-CoA. ATP + Acetyl-CoA + HCO3- <=> ADP + Orthophosphate + Malonyl-CoA (R00742, EC 6.4.1.2). Catalysed by acetyl-CoA carboxylase, biotin carboxylase subunit: accC (ACRYLU_04010); acetyl-CoA carboxylase carboxyl transferase subunit beta: accD (ACRYLU_04015); acetyl-CoA carboxylase biotin carboxyl carrier protein: accB (ACRYLU_03995).
* Acyl-[acyl-carrier protein] + Malonyl-[acyl-carrier protein] => 3-Oxoacyl-[acyl-carrier protein]. Acyl-[acyl-carrier protein] + Malonyl-[acyl-carrier protein] <=> 3-Oxoacyl-[acyl-carrier protein] + CO2 + Acyl-carrier protein (R02768, EC 2.3.1.179). Catalysed by 3-oxoacyl-[acyl-carrier-protein] synthase II: fabF.
* trans-2,3-Dehydroacyl-[acyl-carrier protein] <=> Acyl-[acyl-carrier protein]. Acyl-[acyl-carrier protein] + NAD+ <=> trans-2,3-Dehydroacyl-[acyl-carrier protein] + NADH + H+ (R01403, EC 1.3.1.9). Catalysed by enoyl-[acyl-carrier protein] reductase I: fabI.
* trans-2,3-Dehydroacyl-[acyl-carrier protein] <=> Acyl-[acyl-carrier protein]. Acyl-[acyl-carrier protein] + NADP+ <=> trans-2,3-Dehydroacyl-[acyl-carrier protein] + NADPH + H+ (R01404, EC 1.3.1.10). Catalysed by enoyl-[acyl-carrier protein] reductase I: fabI.
* Hexadecanoyl-[acp] + Malonyl-[acyl-carrier protein] => 3-Oxostearoyl-[acp]. Hexadecanoyl-[acp] + Malonyl-[acyl-carrier protein] <=> 3-Oxostearoyl-[acp] + Acyl-carrier protein + CO2 (R07762, EC 2.3.1.179). Catalysed by 3-oxoacyl-[acyl-carrier-protein] synthase II: fabF.
* (2E)-Octadecenoyl-[acp] <=> Octadecanoyl-[acyl-carrier protein]. (2E)-Octadecenoyl-[acp] + NADH + H+ <=> Octadecanoyl-[acyl-carrier protein] + NAD+ (R07765, EC 1.3.1.9). Catalysed by enoyl-[acyl-carrier protein] reductase I: fabI.

This pathway is Fatty acid biosynthesis - Lactococcus sp. KTH0-1S.
KEGG pathway lakt00061
Class: Metabolism > Lipid metabolism

Modules complete in this genome
* Fatty acid biosynthesis, elongation (M00083)
